# Ubiquinone and other terpenoid-quinone biosynthesis - Diaphorobacter sp. JS3051
KEGG pathway dis00130
Organism: Diaphorobacter sp. JS3051 (Prokaryotes > Bacteria > Betaproteobacteria > Diaphorobacter)
Derived from the reference map by orthology, which does not show that the pathway is active here.
Only part of this genome's gene assignments is listed here.
Class: Metabolism > Metabolism of cofactors and vitamins

Ubiquinone biosynthesis, O2-independent, prokaryotes, chorismate (+ polyprenyl-PP) => ubiquinol (module M00989, partly present)
(1) Chorismate <=> 4-Hydroxybenzoate. Reaction R01302.
(2) 4-Hydroxybenzoate + all-trans-Polyprenyl diphosphate => 4-Hydroxy-3-polyprenylbenzoate. all-trans-Polyprenyl diphosphate + 4-Hydroxybenzoate <=> 4-Hydroxy-3-polyprenylbenzoate + Diphosphate (R05000, EC 2.5.1.39). Catalysed by 4-hydroxybenzoate polyprenyltransferase: ubiA (I3K84_11125).
(3) 4-Hydroxy-3-polyprenylbenzoate => 2-Polyprenylphenol. 2-Polyprenylphenol + CO2 <=> 4-Hydroxy-3-polyprenylbenzoate (R04985, EC 4.1.1.98). Catalysed by 4-hydroxy-3-polyprenylbenzoate decarboxylase: ubiD (I3K84_19500).
(4) 2-Polyprenylphenol => 2-Polyprenyl-6-hydroxyphenol. Reaction R13439.
(5) 2-Polyprenyl-6-hydroxyphenol => 2-Polyprenyl-6-methoxyphenol. 2-Polyprenyl-6-hydroxyphenol + S-Adenosyl-L-methionine <=> 2-Polyprenyl-6-methoxyphenol + S-Adenosyl-L-homocysteine (R08769, EC 2.1.1.222). Catalysed by 2-polyprenyl-6-hydroxyphenyl methylase / 3-demethylubiquinone-9 3-methyltransferase: ubiG (I3K84_05905).
(6) 2-Polyprenyl-6-methoxyphenol => 2-Methoxy-6-all-trans-polyprenyl-1,4-benzoquinol. Reaction R13440.
(7) 2-Methoxy-6-all-trans-polyprenyl-1,4-benzoquinol => 5-Methoxy-2-methyl-3-(all-trans-polyprenyl)benzene-1,4-diol. S-Adenosyl-L-methionine + 2-Methoxy-6-all-trans-polyprenyl-1,4-benzoquinol <=> S-Adenosyl-L-homocysteine + 5-Methoxy-2-methyl-3-(all-trans-polyprenyl)benzene-1,4-diol (R09737, EC 2.1.1.201). Catalysed by demethylmenaquinone methyltransferase / 2-methoxy-6-polyprenyl-1,4-benzoquinol methylase: ubiE (I3K84_08715).
(8) 5-Methoxy-2-methyl-3-(all-trans-polyprenyl)benzene-1,4-diol => 3-Demethylubiquinol. Reaction R13441.
(9) 3-Demethylubiquinol => Ubiquinol. S-Adenosyl-L-methionine + 3-Demethylubiquinol <=> S-Adenosyl-L-homocysteine + Ubiquinol (R12657, EC 2.1.1.64). Catalysed by 2-polyprenyl-6-hydroxyphenyl methylase / 3-demethylubiquinone-9 3-methyltransferase: ubiG.

Further reactions
  Demethylmenaquinol => Menaquinol. Demethylmenaquinol + S-Adenosyl-L-methionine <=> Menaquinol + S-Adenosyl-L-homocysteine (R09736, EC 2.1.1.163). Catalysed by demethylmenaquinone methyltransferase / 2-methoxy-6-polyprenyl-1,4-benzoquinol methylase: ubiE.
  Phylloquinone => Phylloquinol. Phylloquinone + NADH + H+ <=> Phylloquinol + NAD+ (R03816, EC 1.6.5.2). Catalysed by NAD(P)H dehydrogenase (quinone): wrbA (I3K84_12925).
  Menaquinone => Menaquinol. Menaquinone + H+ + NADH <=> Menaquinol + NAD+ (R02964, EC 1.6.5.2). Catalysed by NAD(P)H dehydrogenase (quinone): wrbA.
  2-Polyprenyl-6-methoxy-1,4-benzoquinone + S-Adenosyl-L-methionine <=> 2-Polyprenyl-3-methyl-6-methoxy-1,4-benzoquinone + S-Adenosyl-L-homocysteine (R08774). Catalysed by demethylmenaquinone methyltransferase / 2-methoxy-6-polyprenyl-1,4-benzoquinol methylase: ubiE.
